(S)-propane-1,2-diol degradation in an organism or community that the file does not name
Subsystem of SRR22360836_bin.2 (ParkinsonLab/Chicken_microbiome), a genome-scale metabolic model of an organism or community that the file does not name. It holds 19 reactions and 5 genes.

1. Ethanol:NAD+ oxidoreductase (rxn00543_c0), EC 1.1.1.1
   NAD + Ethanol <-> H+ + NADH + Acetaldehyde  (cytosol)
   Genes: k141_114030_6146_8116 or k141_33621_3448_6027

2. propanoyl-CoA:phosphate propanoyltransferase (rxn00670_c0), EC 2.3.1.222
   Phosphate + Propionyl-CoA <-> CoA + Propionyl phosphate  (cytosol)
   Genes: k141_102730_8135_7146

3. Glycerol:NAD+ oxidoreductase (rxn00763_c0), EC 1.1.1.1
   NAD + Glycerol <-> H+ + NADH + D-Glyceraldehyde  (cytosol)
   Genes: k141_114030_6146_8116 or k141_33621_3448_6027

4. Retinol:NAD+ oxidoreductase (rxn01530_c0), EC 1.1.1.1
   NAD + Retinol <-> H+ + NADH + Retinal  (cytosol)
   Genes: k141_114030_6146_8116 or k141_33621_3448_6027

5. Propane-1,3-diol:NAD+ 1-oxidoreductase (rxn01710_c0), EC 1.1.1.1
   H+ + NADH + Propanal <-> NAD + Optal  (cytosol)
   Genes: k141_114030_6146_8116 or k141_33621_3448_6027

6. Phenylethylalcohol:NAD+ oxidoreductase (rxn01902_c0), EC 1.1.1.1
   NAD + 2-phenylethanol <-> H+ + NADH + alpha-Tolualdehyde  (cytosol)
   Genes: k141_114030_6146_8116 or k141_33621_3448_6027

7. ATP:branched-chain-fatty-acid 1-phosphotransferase (rxn02812_c0), EC 2.7.2.7, 2.7.2.1, 2.7.2.15, 2.7.2.14
   H+ + ATP + Isobutyrate <-> ADP + 2-Methylpropionyl phosphate  (cytosol)
   Genes: k141_102730_5829_4648 or k141_102730_7119_5938

8. 4-Hydroxyphenylethanol:NAD+ oxidoreductase (rxn02996_c0), EC 1.1.1.1
   NAD + Tyrosol <-> H+ + NADH + 4-Hydroxyphenylacetaldehyde  (cytosol)
   Genes: k141_114030_6146_8116 or k141_33621_3448_6027

9. rxn03282 (rxn03282_c0), EC 1.1.1.1
   NAD + 5beta-Cholestane-3alpha,7alpha,26-triol <-> H+ + NADH + 3alpha,7alpha-Dihydroxy-5beta-cholestan-26-al  (cytosol)
   Genes: k141_114030_6146_8116 or k141_33621_3448_6027

10. 3,4-Dihydroxyphenylethyleneglycol:NAD+ oxidoreductase (rxn03333_c0), EC 1.1.1.1
   NAD + 3,4-Dihydroxyphenylethyleneglycol <-> H+ + NADH + 3,4-Dihydroxymandelaldehyde  (cytosol)
   Genes: k141_114030_6146_8116 or k141_33621_3448_6027

11. 3-Methylbutanol:NAD(P) oxidoreductase (rxn03955_c0), EC 1.1.1.1
   NAD + Isoamyl alcohol <-> H+ + NADH + 3-Methylbutanal  (cytosol)
   Genes: k141_114030_6146_8116 or k141_33621_3448_6027

12. 1-hydroxymethylnaphthalene:NAD+ oxidoreductase (rxn04726_c0), EC 1.1.1.1
   NAD + 1-Naphthalenemethanol <-> H+ + NADH + 1-Naphthaldehyde  (cytosol)
   Genes: k141_114030_6146_8116 or k141_33621_3448_6027

13. (2-naphthyl)methanol:NAD+ oxidoreductase (rxn04736_c0), EC 1.1.1.1
   NAD + (2-Naphthyl)methanol <-> H+ + NADH + 2-Naphthaldehyde  (cytosol)
   Genes: k141_114030_6146_8116 or k141_33621_3448_6027

14. Trichloroethanol:NAD+ oxidoreductase (rxn04908_c0), EC 1.1.1.1
   H+ + NADH + Chloral hydrate -> H2O + NAD + Trichloroethanol  (cytosol)
   Genes: k141_114030_6146_8116 or k141_33621_3448_6027

15. alcophosphamide:NAD+ oxidoreductase (rxn11809_c0), EC 1.1.1.1
   H+ + NADH + Aldophosphamide <-> NAD + Alcophosphamide  (cytosol)
   Genes: k141_114030_6146_8116 or k141_33621_3448_6027

16. 2-phenyl-1,3-propanediol monocarbamate:NAD+ oxidoreductase (rxn11834_c0), EC 1.1.1.1
   NAD + 2-Phenyl-1,3-propanediol monocarbamate <-> H+ + NADH + 3-Carbamoyl-2-phenylpropionaldehyde  (cytosol)
   Genes: k141_114030_6146_8116 or k141_33621_3448_6027

17. 4-hydroxy-5-phenyltetrahydro-1,3-oxazin-2-one:NAD+ oxidoreductase (rxn11838_c0), EC 1.1.1.1
   NAD + 4-Hydroxy-5-phenyltetrahydro-1,3-oxazin-2-one <-> H+ + NADH + 5-Phenyl-1,3-oxazinane-2,4-dione  (cytosol)
   Genes: k141_114030_6146_8116 or k141_33621_3448_6027

18. trans-3-Chloro-2-propene-1-ol:NAD+ oxidoreductase (rxn14054_c0), EC 1.1.1.1
   NAD + trans-3-Chloro-2-propene-1-ol <-> H+ + NADH + 3-Chloroallyl aldehyde  (cytosol)
   Genes: k141_114030_6146_8116 or k141_33621_3448_6027

19. cis-3-Chloro-2-propene-1-ol:NAD+ oxidoreductase (rxn14089_c0), EC 1.1.1.1
   NAD + cis-3-Chloro-2-propene-1-ol <-> H+ + NADH + cis-3-Chloroallyl aldehyde  (cytosol)
   Genes: k141_114030_6146_8116 or k141_33621_3448_6027